reduced_model_S38 (LewisLabUCSD/iCHO3K): COA METABOLISM
Organism: an organism or community that the file does not name
19 reactions and 13 genes.

- H+ + n-[(r)-pantothenoyl]-l-cysteinate <-> co2 + pantetheine in the cytosol. N-((R)-Pantothenoyl)-L-cysteine carboxy-lyase Pantothenate and CoA biosynthesis EC:4.1.1.30, no gene assigned.
- atp c10h12n5o13p3 + pantetheine -> H+ + adp c10h12n5o10p2 + pantetheine 4'-phosphate in the cytosol. ATP:pantetheine 4'-phosphotransferase, encoded by Pank3 or Pank2 or Pank1 or Pank4.
- h2o + pantetheine 4'-phosphate -> phosphate + pantetheine in the cytosol. phosphatase (pan4p) (EC 3.1.3.-), no gene assigned.
- h2o + pantetheine -> (r)-pantothenate + cysteamine in the cytosol. Hydrolase Class ( RXN R02973) (EC 3.5.1.92), encoded by Vnn1.
- atp c10h12n5o13p3 + (r)-pantothenate -> H+ + adp c10h12n5o10p2 + d-4'-phosphopantothenate in the cytosol. pantothenate kinase (EC 2.7.1.33), encoded by Pank3 or Pank2 or Pank1 or Pank4.
- l-cysteine + ctp c9h12n3o14p3 + d-4'-phosphopantothenate -> H+ + diphosphate + cmp c9h12n3o8p + n-((r)-4-phosphopantothenoyl)-l-cysteine in the cytosol. (R)-4-Phosphopantothenate:L-cysteine ligase EC:6.3.2.5, encoded by Ppcs.
- H+ + n-((r)-4-phosphopantothenoyl)-l-cysteine -> co2 + pantetheine 4'-phosphate in the cytosol. phosphopantothenoylcysteine decarboxylase (EC 4.1.1.36), encoded by Ppcdc.
- atp c10h12n5o13p3 + H+ + pantetheine 4'-phosphate -> diphosphate + dephospho-coa in the cytosol. Phosphopantetheine adenylyltransferase (EC 2.7.7.3), encoded by Coasy.
- atp c10h12n5o13p3 + dephospho-coa -> H+ + CoA + adp c10h12n5o10p2 in the cytosol. dephospho-CoA kinase (EC 2.7.1.24), encoded by Coasy.
- atp c10h12n5o13p3 + l-cysteine + d-4'-phosphopantothenate -> amp c10h12n5o7p + H+ + diphosphate + n-((r)-4-phosphopantothenoyl)-l-cysteine in the cytosol. phosphopantothenate-cysteine ligase (EC 6.3.2, 6.3.2.5), encoded by Ppcs.
- atp c10h12n5o13p3 + n-[(r)-pantothenoyl]-l-cysteinate -> H+ + adp c10h12n5o10p2 + n-((r)-4-phosphopantothenoyl)-l-cysteine in the cytosol. ATP:pantothenate 4-phosphotransferase (EC 2.7.1.33), encoded by Pank3 or Pank2 or Pank1 or Pank4.
- atp c10h12n5o13p3 + n-[(r)-pantothenoyl]-l-cysteinate -> H+ + adp c10h12n5o10p2 + n-((r)-4-phosphopantothenoyl)-l-cysteine in the mitochondrion. ATP:pantothenate 4-phosphotransferase (EC 2.7.1.33), encoded by Pank3 or Pank2 or Pank1 or Pank4.
- H+ + n-((r)-4-phosphopantothenoyl)-l-cysteine <-> co2 + pantetheine 4'-phosphate in the mitochondrion. N-[(R)-4-Phosphopantothenoyl]-L-cysteine carboxy-lyase Pantothenate and CoA biosynthesis EC:4.1.1.36, encoded by Ppcdc.
- H+ + atp c10h12n5o13p3 + pantetheine 4'-phosphate -> diphosphate + dephospho-coa in the mitochondrion. ATP:pantetheine-4-phosphate adenylyltransferase Pantothenate and CoA biosynthesis EC:2.7.7.3, encoded by Coasy.
- atp c10h12n5o13p3 + dephospho-coa -> CoA + H+ + adp c10h12n5o10p2 in the mitochondrion. ATP:dephospho-CoA 3-phosphotransferase Pantothenate and CoA biosynthesis EC:2.7.1.24, encoded by Coasy.
- h2o + CoA -> phosphate + dephospho coenzyme a in the lysosome. Lysosomal Acid Phosphorylase (CoA), encoded by Acp2 or Acp3 or Acp6 or Acp5.
- atp c10h12n5o13p3 + pantetheine -> H+ + adp c10h12n5o10p2 + pantetheine 4'-phosphate in the mitochondrion. ATP:pantothenate 4-phosphotransferase Pantothenate and CoA biosynthesis EC:2.7.1.33 (EC 2.7.1.34), encoded by Pank3 or Pank2 or Pank1 or Pank4.
- CoA + apoprotein -> adenosine 3',5'-bismonophosphate + acyl carrier protein in the cytosol. phosphopantetheinyl transferase (EC 2.7.8.7), encoded by Aasdhppt.
- h2o + acyl carrier protein -> apoprotein + pantetheine 4'-phosphate in the cytosol. [Acyl-carrier-protein] 4-pantetheine-phosphohydrolase Pantothenate and CoA biosynthesis EC:3.1.4.14, no gene assigned.

Genes: Aasdhppt, Pank3, Pank2, Pank1, Pank4, Coasy, Acp2, Acp3, Acp6, Acp5, Vnn1, Ppcdc, Ppcs